One subsystem of AGORA2 Salmonella enterica subsp enterica serovar Enteritidis str 648901 1 17, a genome-scale metabolic model of Salmonella enterica subsp enterica serovar Enteritidis str 648901 1 17, version 2.01: 5 reactions and 5 genes.

reaction | equation | compartment | EC | gene rule | PMID
6-phospho-3-hexuloisomerase | D-arabino-6-Phospho-hex-3-ulose <-> D-Fructose 6-phosphate | cytosol | 5.3.1.27 | SEEE1616_RS30995 or WP_001149563.1 | -
alpha,beta-Dihydroxyethyl-TPP:formaldehyde glycolaldehydetransferase | alpha,beta-Dihydroxyethyl-ThDP + formaldehyde <-> glycerone + H+ + Thiamine diphosphate | cytosol | - | WP_000006777.1 | -
D-Xylulose-5-phosphate:formaldehyde glycolaldehydetransferase | formaldehyde + D-xylulose 5-phosphate(2-) <-> glycerone + Glyceraldehyde 3-phosphate | cytosol | - | WP_000006777.1 | -
formaldehyde dehydrogenase | hydroxymethylglutathione + NAD+ <-> S-formylglutathionate(1-) + H+ + NADH | cytosol | 1.1.1, 1.1.1.284 | SEEE1616_RS25640 | -
S-(hydroxymethyl)glutathione:NADP+ oxidoreductase | S-(hydroxymethyl)glutathione(1-) + NADP+ <-> S-formylglutathionate(1-) + H+ + NADPH | cytosol | 1.1.1.284 | WP_000646124.1 or SEEE1616_RS25640 | -

Subsystem: Methane metabolism